Gut microbiome atlas model msp_0824: Lysine biosynthesis
Organism: [Clostridium] sp. CAG:967 (metagenomic species pangenome msp_0824)
11 reactions.
The model file names no subsystems; reactions are grouped by the subsystem or pathway that their identifiers have in BiGG, VMH, KEGG or MetaCyc, so a group may be only a fragment of its pathway.

1. 2-Hydroxybutane-1,2,4-tricarboxylate 2-oxoglutarate-lyase (rxn00202), EC 2.3.3.14, 4.1.3.21
   H2O + Acetyl-CoA + 2-Oxoglutarate -> CoA + H+ + Homocitrate  (cytosol)

2. N6-Acetyl-LL-2,6-diaminoheptanedioate amidohydrolase (rxn01972), EC 3.5.1.47
   H2O + N-acetyl-LL-2,6-diaminopimelate -> Acetate + LL-2,6-Diaminopimelate  (cytosol)

3. LL-2,6-Diaminoheptanedioate 2-epimerase (rxn01974), EC 5.1.1.7
   LL-2,6-Diaminopimelate <-> meso-2,6-Diaminopimelate  (cytosol)

4. meso-2,6-Diaminoheptanedioate carboxy-lyase (rxn00313), EC 4.1.1.20
   H+ + meso-2,6-Diaminopimelate -> CO2 + L-Lysine  (cytosol)

5. UDP-N-acetylmuramoyl-L-alanyl-D-glutamate:meso-2,6- (rxn02011), EC 6.3.2.13
   ATP + meso-2,6-Diaminopimelate + UDP-N-acetylmuramoyl-L-alanyl-D-glutamate -> ADP + Phosphate + H+ + UDP-N-acetylmuramoyl-L-alanyl-D-gamma-glutamyl-meso-2-6-diaminopimelate  (cytosol)

6. UDP-N-acetylmuramoyl-L-alanyl-D-glutamyl-meso-2,6- (rxn03164), EC 6.3.2.10, 6.3.2.15
   ATP + Ala-Ala + UDP-N-acetylmuramoyl-L-alanyl-D-gamma-glutamyl-meso-2-6-diaminopimelate -> ADP + Phosphate + H+ + UDP-N-acetylmuramoyl-L-alanyl-D-glutamyl-6-carboxy-L-lysyl-D-alanyl- D-alanine  (cytosol)

7. LL-2,6-diaminoheptanedioate:2-oxoglutarate aminotransferase (rxn07441), EC 2.6.1.83
   2-Oxoglutarate + LL-2,6-Diaminopimelate -> H2O + L-Glutamate + H+ + tetrahydrodipicolinate  (cytosol)

8. Acetyl-L,L-diaminopimelate aminotransferase (rxn03086), EC 2.6.1.-
   2-Oxoglutarate + N-acetyl-LL-2,6-diaminopimelate <-> L-Glutamate + L-2-Acetamido-6-oxopimelate  (cytosol)

9. Acetyl-CoA:L-2,3,4,5-tetrahydrodipicolinate N2-acetyltransferase (rxn03030), EC 2.3.1.89
   H2O + Acetyl-CoA + tetrahydrodipicolinate <-> CoA + L-2-Acetamido-6-oxopimelate  (cytosol)

10. 2,3,4,5-Tetrahydrodipicolinate:NAD+ oxidoreductase (rxn02928), EC 1.3.1.26
   NAD + tetrahydrodipicolinate <-> NADH + H+ + Dihydrodipicolinate  (cytosol)

11. 2,3,4,5-Tetrahydrodipicolinate:NADP+ oxidoreductase (rxn02929), EC 1.3.1.26
   NADP + tetrahydrodipicolinate <-> NADPH + H+ + Dihydrodipicolinate  (cytosol)